Alanine and Aspartate Metabolism in an organism or community that the file does not name
Subsystem of target_model_Cluster22_t1pks (kaist-sbml/gem), a genome-scale metabolic model of an organism or community that the file does not name. It holds 7 reactions and 17 genes.

reaction | equation | compartment | EC | gene rule | PMID
L-alanine dehydrogenase | L-Alanine + NAD+ + H2O -> NADH + Pyruvate + H+ + Ammonium | cytoplasm | 1.4.1.1 | XNR_RS25020 | -
L-alanine transaminase | L-Alanine + 2-Oxoglutarate <-> L-Glutamate + Pyruvate | cytoplasm | 2.6.1.2 | XNR_RS12465 or XNR_RS18340 or XNR_RS20115 | -
3-Aminopropanoate:2-oxoglutarate aminotransferase | beta-Alanine + 2-Oxoglutarate <-> L-Glutamate + Malonate semialdehyde | cytoplasm | - | XNR_RS12475 or XNR_RS05280 or XNR_RS01295 or XNR_RS13715 or XNR_RS19335 or XNR_RS05805 or XNR_RS05895 or XNR_RS26110 or XNR_RS13715 or XNR_RS19335 or XNR_RS05805 or XNR_RS05895 or XNR_RS26110 | -
aspartate transaminase | L-Aspartate + 2-Oxoglutarate <-> L-Glutamate + Oxaloacetate | cytoplasm | 2.6.1.1 | XNR_RS15825 or XNR_RS12465 or XNR_RS18340 or XNR_RS20115 | -
alanine racemase | L-Alanine <-> D-Alanine | cytoplasm | 5.1.1.1 | XNR_RS18750 | -
asparagine synthase (glutamine-hydrolysing) | ATP + L-Glutamine + L-Aspartate + H2O -> Diphosphate + AMP + L-Glutamate + L-Asparagine + H+ | cytoplasm | 6.3.5.4 | SCO0386 | -
L-aspartate oxidase | L-Aspartate + H2O + O2 -> Oxaloacetate + Ammonium + Hydrogen peroxide | cytoplasm | 1.4.3.16, 1.4.3.2 | XNR_RS19485 or XNR_RS17230 | -

Genes: XNR_RS25020, XNR_RS18750, XNR_RS12465, XNR_RS18340, XNR_RS20115, XNR_RS12475, XNR_RS05280, XNR_RS01295, XNR_RS13715, XNR_RS19335, XNR_RS05805, XNR_RS05895, XNR_RS26110, SCO0386, XNR_RS19485, XNR_RS17230, XNR_RS15825